Pyrimidine catabolism in Escherichia coli KTE86
Subsystem of AGORA2 Escherichia coli KTE86, a genome-scale metabolic model of Escherichia coli KTE86, version 2.01. It holds 16 reactions and 22 genes.

reaction | equation | compartment | EC | gene rule | PMID
ATP:2-deoxy-5-hydroxymethylcytidine-5-diphosphate phosphotransferase | 2-Deoxy-5-hydroxymethylcytidine-5-diphosphate + ATP ⇌ 2-Deoxy-5-hydroxymethylcytidine-5-triphosphate + ADP | cytosol | - | WP_000963841.1 | -
Cytosine Deaminase | cytosine + Water + proton → Ammonium + uracil | cytosol | 3.5.4.1 | WP_001350211.1 or A1W5_RS20790 | -
Pyrimidine-Nucleoside Phosphorylase (Uracil) | hydrogenphosphate + Uridine ⇌ alpha-D-Ribose 1-phosphate + uracil | cytosol | 2.4.2.2, 2.4.2.3 | WP_000045178.1 or A1W5_RS00710 | -
dCTP aminohydrolase (dUMP-forming) | dCTP + 2 Water → dUMP + Ammonium + Diphosphate | cytosol | - | A1W5_RS09675 or WP_000553553.1 | -
5-Nucleotidase (dUMP) | dUMP + Water → Deoxyuridine + hydrogenphosphate | cytosol | 3.1.3.5, 3.1.3.89 | (A1W5_RS00170 or A1W5_RS00155 or A1W5_RS00165 or A1W5_RS20190) or A1W5_RS06835 | -
Dihydropyrimidinase (5, 6-Dihydrouracil) | 5,6-dihydrouracil + Water → N-carbamoyl-beta-alaninate + proton | cytosol | 3.5.2.2 | A1W5_RS10660 or A1W5_RS16395 | -
Dihydropyrimidinase (Dihydrothymine) | 5,6-dihydrothymine + Water → 3-Ureidoisobutyrate + proton | cytosol | 3.5.2.2 | A1W5_RS16395 or A1W5_RS10660 | -
DUTP Diphosphatase | dUTP + Water → dUMP + proton + Diphosphate | cytosol | 3.6.1.-, 3.6.1.23, 3.6.1.9 | (A1W5_RS01750 or WP_000976070.1) or (WP_000892317.1 or A1W5_RS04585 or WP_001305111.1) | -
5-Methylcytosine aminohydrolase | 5-Methylcytosine + Water + proton → Ammonium + Thymine | cytosol | 3.5.4.1 | WP_001350211.1 or A1W5_RS20790 | -
Thymidine Phosphorylase | hydrogenphosphate + Thymidine ⇌ 2-Deoxy-D-ribose 1-phosphate + Thymine | cytosol | 2.4.2.2, 2.4.2.4 | WP_000477811.1 or A1W5_RS22790 | -
5-Nucleotidase (UMP) | Water + UMP → hydrogenphosphate + Uridine | cytosol | 3.1.3.5 | A1W5_RS00170 or A1W5_RS00155 or A1W5_RS00165 or A1W5_RS20190 | -
5-Nucleotidase (dCMP) | dCMP + Water → Deoxycytidine + hydrogenphosphate | cytosol | 3.1.3.5, 3.1.3.89 | A1W5_RS00170 or A1W5_RS00155 or A1W5_RS00165 or A1W5_RS20190 | -
Deoxycytidine Deaminase | Deoxycytidine + Water + proton → Deoxyuridine + Ammonium | cytosol | 3.5.4.5 | (WP_000553553.1 or A1W5_RS09675) or A1W5_RS20010 | -
5-Nucleotidase (CMP) | CMP + Water → Cytidine + hydrogenphosphate | cytosol | 3.1.3.5, 3.1.3.91 | A1W5_RS00155 or A1W5_RS00170 or A1W5_RS20190 or A1W5_RS00165 | -
Cytidine Deaminase | Cytidine + Water + proton → Ammonium + Uridine | cytosol | 3.5.4.5 | (WP_000553553.1 or A1W5_RS09675) or A1W5_RS20010 | -
5-Nucleotidase (dTMP) | dTMP + Water → hydrogenphosphate + Thymidine | cytosol | 3.1.3.35, 3.1.3.5, 3.1.3.89 | A1W5_RS20190 or A1W5_RS00165 or A1W5_RS00155 or A1W5_RS00170 | -

Genes: WP_000963841.1, WP_001350211.1, A1W5_RS20790, WP_000553553.1, A1W5_RS09675, A1W5_RS20010, A1W5_RS10660, A1W5_RS16395, A1W5_RS01750, WP_000976070.1, WP_000892317.1, A1W5_RS04585, WP_001305111.1, A1W5_RS00170, A1W5_RS00155, A1W5_RS00165, A1W5_RS20190, A1W5_RS06835, WP_000045178.1, A1W5_RS00710, WP_000477811.1, A1W5_RS22790